Path2Models BMID000000140976: Reactions with no subsystem (part 6 of 6)
Organism: Mesorhizobium ciceri bv. biserrulae (strain HAMBI 2942 / LMG 23838 / WSM1271)
838 reactions and 760 genes.

695. MNXR61473_i, EC 1.8.1.4
   H(+) + NADH(2-) + a [lipoyl-carrier protein] N6-lipoyl-L-lysine ⇌ a [lipoyl-carrier protein] N6-dihydrolipoyl-L-lysine + NAD(+)  (intracellular)
   Genes: MetaCyc_GHQ5_890_MONOMER or MetaCyc_GHQ5_1002_MONOMER or MetaCyc_GHQ5_3747_MONOMER

696. MNXR22917_i, EC 1.8.1.4
   H(+) + NADH(2-) + a [2-oxoglutarate dehydrogenase E2 protein] N6-lipoyl-L-lysine ⇌ a [2-oxoglutarate dehydrogenase E2 protein] N6-dihydrolipoyl-L-lysine + NAD(+)  (intracellular)

697. MNXR37199_i, EC 1.1.1.18
   H(+) + NADH(2-) + 2D-2,3,5/4,6-pentahydroxycyclohexanone ⇌ myo-inositol + NAD(+)  (intracellular)
   Genes: MetaCyc_GHQ5_2646_MONOMER

698. MNXR63326_i
   H2O + 1D-myo-inositol (2) monophosphate ⇌ myo-inositol + phosphate  (intracellular)

699. MNXR62244_i, EC 3.1.3.25
   myo-inositol + phosphate ⇌ 1D-myo-inositol (5)-monophosphate + H2O  (intracellular)
   Genes: MetaCyc_GHQ5_4332_MONOMER

700. MNXR58022_i, EC 3.1.3.25
   H2O + 1D-myo-inositol 6-phosphate(2-) ⇌ myo-inositol + phosphate  (intracellular)
   Genes: MetaCyc_GHQ5_4332_MONOMER

701. MNXR37344_i, EC 3.1.3.25
   H2O + myo-inositol monophosphate ⇌ myo-inositol + phosphate  (intracellular)
   Genes: MetaCyc_GHQ5_4332_MONOMER

702. MNXR63492_i, EC 2.4.1.-
   myo-inositol + D-galactosylononitol ⇌ 1D-4-O-methyl-myo-inositol + galactinol  (intracellular)
   Genes: MetaCyc_GHQ5_5631_MONOMER

703. MNXR22918_i, EC 1.8.1.4
   H(+) + NADH(2-) + an [apo BCAA dehydrogenase E2 protein] N6-lipoyl-L-lysine ⇌ an [apo BCAA dehydrogenase E2 protein] N6-dihydrolipoyl-L-lysine + NAD(+)  (intracellular)

704. Dihydrolipoamide:NAD+ oxidoreductase, EC 1.8.1.4
   H(+) + NADH(2-) + lipoamide ⇌ (R)-dihydrolipoamide + NAD(+)  (intracellular)
   Genes: MetaCyc_GHQ5_890_MONOMER or MetaCyc_GHQ5_1002_MONOMER or MetaCyc_GHQ5_3747_MONOMER
   KEGG R01698

705. MNXR61839_i, EC 3.2.1.86
   H2O + 6-phosphonato-beta-D-glucosyl-(1->4)-D-glucose(2-) ⇌ beta-D-glucose + beta-D-glucose 6-phosphate(2-)  (intracellular)
   Genes: MetaCyc_GHQ5_6249_MONOMER

706. MNXR19791_i, EC 3.2.1.74
   beta-D-glucose + a 1,4-β-D-glucan ⇌ a 1,4-β-D-glucan  (intracellular)
   Genes: MetaCyc_GHQ5_6249_MONOMER

707. MNXR63104_i, EC 3.2.1.21
   H2O + neolinustatin ⇌ beta-D-glucose + lotaustralin  (intracellular)
   Genes: MetaCyc_GHQ5_6249_MONOMER

708. MNXR23025_i, EC 3.2.1.21
   H2O + cis-beta-D-glucosyl-2-hydroxycinnamate ⇌ beta-D-glucose + cis-2-coumarate  (intracellular)
   Genes: MetaCyc_GHQ5_6249_MONOMER

709. cellobiose glucohydrolase, EC 3.2.1.108, 3.2.1.21, 3.2.1.74
   2 beta-D-glucose ⇌ beta-cellobiose + H2O  (intracellular)
   Genes: MetaCyc_GHQ5_6249_MONOMER
   KEGG R06092

710. MNXR63102_i, EC 3.2.1.21
   H2O + (R)-4-hydroxymandelonitrile beta-D-glucoside ⇌ beta-D-glucose + hydrogen cyanide + 4-hydroxybenzaldehyde  (intracellular)
   Genes: MetaCyc_GHQ5_6249_MONOMER

711. MNXR63103_i, EC 3.2.1.21
   H2O + linustatin ⇌ beta-D-glucose + linamarin  (intracellular)
   Genes: MetaCyc_GHQ5_6249_MONOMER

712. MNXR49061_i, EC 3.2.1.21
   beta-D-glucose + a non glucosylated glucose acceptor ⇌ beta-D-glucoside + H2O  (intracellular)
   Genes: MetaCyc_GHQ5_6249_MONOMER

713. MNXR63976_i, EC 3.2.1.86
   H2O + methyl β-D-glucoside 6-phosphate ⇌ methanol + beta-D-glucose 6-phosphate(2-)  (intracellular)
   Genes: MetaCyc_GHQ5_6249_MONOMER

714. MNXR21002_i, EC 3.1.1.1
   H(+) + methanol + indole-3-acetate ⇌ methyl indole-3-acetate + H2O  (intracellular)
   Genes: MetaCyc_GHQ5_1455_MONOMER or MetaCyc_GHQ5_5411_MONOMER or MetaCyc_GHQ5_5449_MONOMER

715. MNXR62209_i, EC 3.1.1.1
   H2O + methyl (-)-jasmonate ⇌ H(+) + methanol + jasmonate  (intracellular)
   Genes: MetaCyc_GHQ5_1455_MONOMER or MetaCyc_GHQ5_5411_MONOMER or MetaCyc_GHQ5_5449_MONOMER

716. MNXR24752_i, EC 3.1.1.1
   H(+) + methanol + salicylate ⇌ methyl salicylate + H2O  (intracellular)
   Genes: MetaCyc_GHQ5_1455_MONOMER or MetaCyc_GHQ5_5411_MONOMER or MetaCyc_GHQ5_5449_MONOMER

717. MNXR22116_i, EC 3.2.1.23
   H2O + XXLG xyloglucan oligosaccharide ⇌ beta-D-galactose + XXXG xyloglucan oligosaccharide  (intracellular)
   Genes: MetaCyc_GHQ5_6249_MONOMER

718. MNXR61701_i, EC 3.2.1.23
   H2O + a beta-D-galactoside ⇌ beta-D-galactose + a non galactosylated galactose acceptor  (intracellular)
   Genes: MetaCyc_GHQ5_6249_MONOMER

719. MNXR21031_i
   (5-hydroxyindol-3-yl)acetaldehyde + L-cysteine zwitterion ⇌ 5-hydroxyindole thiazolidine carboxylate + H2O  (intracellular)

720. MNXR23192_i
   H(+) + HSO(3)(-) ⇌ HSO(3)(-)  (intracellular)

721. MNXR62024_i, EC 1.3.8.-
   H(+) + isobutyryl-CoA + FAD ⇌ H(+) + FADH2 + methylacrylyl-CoA  (intracellular)
   Genes: MetaCyc_GHQ5_3441_MONOMER

722. MNXR62029_i, EC 4.2.1.17
   H2O + methylacrylyl-CoA ⇌ 3-hydroxy-2-methylpropanoyl-CoA(4-)  (intracellular)
   Genes: MetaCyc_GHQ5_110_MONOMER or MetaCyc_GHQ5_430_MONOMER or MetaCyc_GHQ5_1886_MONOMER or MetaCyc_GHQ5_4487_MONOMER or MetaCyc_GHQ5_4542_MONOMER or MetaCyc_GHQ5_4722_MONOMER or MetaCyc_GHQ5_5116_MONOMER or MetaCyc_GHQ5_6056_MONOMER or MetaCyc_GHQ5_6100_MONOMER or MetaCyc_GHQ5_3485_MONOMER

723. 3-Hydroxy-2-methylpropanoyl-CoA hydrolase, EC 3.1.2.4
   H(+) + CoA + 3-hydroxy-2-isobutyrate ⇌ 3-hydroxy-2-methylpropanoyl-CoA(4-) + H2O  (intracellular)
   Genes: MetaCyc_GHQ5_4542_MONOMER
   KEGG R03352

724. MNXR61980_i, EC 2.3.1.46
   CoA + O-succinyl-L-homoserinate(1-) ⇌ L-homoserine zwitterion + succinyl-CoA  (intracellular)

725. Itaconate:CoA ligase (GDP-forming), EC 6.2.1.4
   H(+) + CoA + itaconate(2-) + GTP ⇌ itaconyl-CoA(5-) + GDP(2-) + phosphate  (intracellular)
   Genes: MetaCyc_GHQ5_997_MONOMER
   KEGG R02405

726. MNXR55552_i, EC 2.7.6.5
   H(+) + guanosine 3',5'-bis(diphosphate) + AMP ⇌ ATP + GDP(2-)  (intracellular)
   Genes: MetaCyc_GHQ5_4886_MONOMER

727. MNXR63988_i, EC 1.17.4.-
   H2O + dGDP + an oxidized NrdH glutaredoxin-like protein ⇌ GDP(2-) + a reduced NrdH glutaredoxin-like protein  (intracellular)

728. MNXR63987_i, EC 1.17.4.-
   H2O + dADP + an oxidized NrdH glutaredoxin-like protein ⇌ ADP + a reduced NrdH glutaredoxin-like protein  (intracellular)

729. MNXR62119_i, EC 1.17.4.-
   CDP + an oxidized NrdH glutaredoxin-like protein ⇌ H2O + dCDP + a reduced NrdH glutaredoxin-like protein  (intracellular)

730. MNXR63986_i, EC 1.17.4.-
   UDP + a reduced NrdH glutaredoxin-like protein ⇌ H2O + dUDP + an oxidized NrdH glutaredoxin-like protein  (intracellular)

731. MNXR61758_i, EC 3.4.15.6
   H2O + cyanophycin macromolecule ⇌ beta-L-aspartyl-L-arginine  (intracellular)
   Genes: MetaCyc_GHQ5_6161_MONOMER

732. MNXR22800_i
   2 a biotinylated [BCCP monomer] ⇌ a biotinylated [BCCP dimer]  (intracellular)

733. MNXR22237_i, EC 3.1.1.1
   H2O + an all-trans-retinyl ester ⇌ oleate + all-trans-retinol  (intracellular)
   Genes: MetaCyc_GHQ5_1455_MONOMER or MetaCyc_GHQ5_5411_MONOMER or MetaCyc_GHQ5_5449_MONOMER

734. citrate hydroxymutase, EC 4.2.1.3
   isocitrate(3-) ⇌ citrate  (intracellular)
   Genes: Mesci_0969
   KEGG R01324

735. MNXR62766_i, EC 6.3.2.38
   2 H(+) + N(2)-citryl-N(6)-acetyl-N(6)-hydroxylysine + 2 ADP + 2 phosphate ⇌ citrate + H2O + N(6)-acetyl-N(6)-hydroxy-L-lysine zwitterion + 2 ATP  (intracellular)

736. MNXR62767_i, EC 6.3.2.39
   H2O + N(6)-acetyl-N(6)-hydroxy-L-lysine zwitterion + 2 ATP + N(2)-citryl-N(6)-acetyl-N(6)-hydroxylysine ⇌ 2 H(+) + aerobactin + 2 ADP + 2 phosphate  (intracellular)

737. 3-isopropylmalate dehydratase, EC 4.2.1.33
   (2S)-2-isopropylmalate(2-) ⇌ (2R,3S)-3-isopropylmalate(2-)  (intracellular)
   Genes: Mesci_1009 or Mesci_0927 or MetaCyc_GHQ5_934_MONOMER or MetaCyc_GHQ5_1016_MONOMER
   KEGG R10170

738. MNXR62606_i, EC 3.1.1.29
   H2O + Asn-tRNA(Asn) ⇌ 2 H(+) + L-asparagine zwitterion + tRNA(Asn)  (intracellular)
   Genes: MetaCyc_GHQ5_2183_MONOMER

739. MNXR61873_i, EC 3.1.1.29
   H2O + N-substituted aminoacyl-tRNA ⇌ an N-substituted amino acid + polynucleotide  (intracellular)
   Genes: MetaCyc_GHQ5_2183_MONOMER

740. L-Leucyl-tRNA:protein leucyltransferase, EC 2.3.2.6
   Leu-tRNA(Leu) + protein polypeptide chain ⇌ L-leucyl-protein + polynucleotide  (intracellular)
   Genes: MetaCyc_GHQ5_3599_MONOMER
   KEGG R03813

741. Adenosine 3',5'-bisphosphate 3'-phosphohydrolase, EC 3.1.3.7
   H2O + adenosine 3',5'-bisphosphate ⇌ AMP + phosphate  (intracellular)
   Genes: MetaCyc_GHQ5_5012_MONOMER
   KEGG R00188

742. N-(6-aminohexanoyl)-6-aminohexanoate amidohydrolase, EC 3.5.1.46
   H2O + N-(6-aminohexanoyl)-6-aminohexanoic acid zwitterion ⇌ 2 6-aminohexanoic acid zwitterion  (intracellular)
   Genes: MetaCyc_GHQ5_2004_MONOMER or MetaCyc_GHQ5_2005_MONOMER
   KEGG R00059

743. MNXR61477_i, EC 3.8.1.10, 3.8.1.2
   H2O + an (S)-2-haloacid ⇌ (R)-2-hydroxyacid + halide  (intracellular)
   Genes: MetaCyc_GHQ5_2444_MONOMER or MetaCyc_GHQ5_4970_MONOMER

744. D-arabinose-5-phosphate aldose-ketose-isomerase, EC 5.3.1.13
   D-arabinose 5-phosphate ⇌ D-ribulose 5-phosphate(2-)  (intracellular)
   Genes: MetaCyc_GHQ5_1910_MONOMER
   KEGG R01530

745. MNXR22478_i, EC 3.2.1.1
   starch + H2O ⇌ a large-branched glucan  (intracellular)
   Genes: MetaCyc_GHQ5_396_MONOMER or MetaCyc_GHQ5_4998_MONOMER

746. Choline sulfate sulfohydrolase, EC 3.1.6.6
   H(+) + sulfate + choline ⇌ choline sulfate + H2O  (intracellular)
   Genes: MetaCyc_GHQ5_4981_MONOMER
   KEGG R01028

747. MNXR20037_i, EC 5.3.3.14
   a cis-Δ3-decenoyl-[acp] ⇌ a trans-Δ2-decenoyl-[acp]  (intracellular)

748. MNXR20792_i
   (S)-4,5-dihydroxypentane-2,3-dione ⇌ (2S,4S)-2-methyl-2,4-dihydroxydihydrofuran-3-one  (intracellular)

749. MNXR20794_i
   H2O + (2S,4S)-2-methyl-2,4-dihydroxydihydrofuran-3-one ⇌ (2S,4S)-2-methyl-2,3,3,4-tetrahydroxytetrahydrofuran  (intracellular)

750. MNXR24138_i, EC 4.2.99.18
   a DNA containing a apyrimidinic site ⇌ a damaged DNA pyrimidine  (intracellular)
   Genes: MetaCyc_GHQ5_1785_MONOMER

751. MNXR20028_i, EC 4.2.99.18
   a 3'-terminal unsaturated sugar + a 5'-phosphopolynucleotide ⇌ a DNA containing abasic site  (intracellular)
   Genes: MetaCyc_GHQ5_1785_MONOMER

752. MNXR62124_i
   (S)-4,5-dihydroxypentane-2,3-dione ⇌ (2R,4S)-2-methyl-2,4-dihydroxydihydrofuran-3-one  (intracellular)

753. MNXR62125_i
   H2O + (2R,4S)-2-methyl-2,4-dihydroxydihydrofuran-3-one ⇌ (2R,4S)-2-methyltetrahydrofuran-2,3,3,4-tetrol  (intracellular)

754. MNXR63002_i
   2-Hydroxy-2,4-pentadienoate ⇌ (3Z)-2-oxopent-3-enoate  (intracellular)

755. aryl-sulfate sulfohydrolase, EC 3.1.6.1
   H(+) + phenol + sulfate ⇌ aryl sulfate + H2O  (intracellular)
   Genes: MetaCyc_GHQ5_93_MONOMER or MetaCyc_GHQ5_1453_MONOMER or MetaCyc_GHQ5_2909_MONOMER or MetaCyc_GHQ5_4812_MONOMER
   KEGG R01243

756. MNXR62778_i
   H(+) + H2O + N-methylmyosmine ⇌ H(+) + pseudooxynicotine  (intracellular)

757. MNXR20822_i, EC 2.3.1.-
   a (R)-3-hydroxycerotoyl-[acp] ⇌ a trans-hexacos-2-enoyl-[acp] + H2O  (intracellular)

758. MNXR11325_i, EC 2.7.8.26
   H(+) + GMP(3-) + adenosylcobalamin 5'-phosphate ⇌ adenosylcobinamide-GDP + alpha-ribazole 5'-phosphate(2-)  (intracellular)
   Genes: MetaCyc_GHQ5_3306_MONOMER

759. MNXR20621_i, EC 1.11.1.7
   2 H2O + 2 a phenoxyl radical of a phenolic donor ⇌ a phenolic donor + hydrogen peroxide  (intracellular)
   Genes: MetaCyc_GHQ5_1410_MONOMER

760. MNXR21736_i, EC 1.11.1.19
   4 H(+) + phthalate(2-) + 2,2'-disulfonyl azobenzene + 3-[(4-amino-6-chloro-1,3,5-triazin-2-yl)amino]benzenesulfonate ⇌ Reactive Blue 5 + hydrogen peroxide  (intracellular)
   Genes: MetaCyc_GHQ5_3238_MONOMER

761. MNXR63871_i
   ADP + single-stranded DNA + phosphate ⇌ a supercoiled duplex DNA + ATP  (intracellular)
   Genes: MetaCyc_GHQ5_2334_MONOMER or MetaCyc_GHQ5_3224_MONOMER or MetaCyc_GHQ5_4751_MONOMER

762. MNXR19655_i, EC 3.1.22.4
   DNA combined with exogenous DNA to form a recombinational junction ⇌ resolution of recombinational junction formation of two intact strands  (intracellular)
   Genes: MetaCyc_GHQ5_4061_MONOMER or MetaCyc_GHQ5_1291_MONOMER

763. MNXR24544_i, EC 2.3.1.-
   a (R)-3-hydroxylignoceroyl-[acp] ⇌ a trans-tetracos-2-enoyl-[acp] + H2O  (intracellular)

764. MNXR24494_i, EC 2.3.1.-
   a (R)-3-hydroxyarachidoyl-[acp] ⇌ a trans-eicos-2-enoyl-[acp] + H2O  (intracellular)

765. MNXR5372_i, EC 2.7.1.17
   H(+) + D-xylulose 5-phosphate(2-) + ADP ⇌ ATP + D-xylulose  (intracellular)
   Genes: MetaCyc_GHQ5_419_MONOMER

766. MNXR32942_i, EC 5.3.1.5
   aldehydo-D-xylose ⇌ D-xylulose  (intracellular)
   Genes: MetaCyc_GHQ5_421_MONOMER

767. MNXR24228_i, EC 3.5.1.28
   GlcNAc-1,6-anhMurNAc-L-Ala-γ-D-Glu-DAP-D-Ala + H2O ⇌ N-acetyl-β-D-glucosamine(anhydrous)-N-acetylmuramate + L-alanyl-gamma-D-glutamyl-meso-diaminopimelate-D-alanine  (intracellular)
   Genes: MetaCyc_GHQ5_3172_MONOMER

768. MNXR2850_i, EC 5.3.1.12
   D-galacturonate ⇌ D-tagaturonate  (intracellular)
   Genes: MetaCyc_GHQ5_1190_MONOMER

769. MNXR24139_i, EC 3.2.2.23
   an AP(apurinic or apyrimidinic) site created by glycosylic bond cleavage ⇌ a damaged DNA (purine or pyrimidine)  (intracellular)
   Genes: MetaCyc_GHQ5_6099_MONOMER

770. MNXR19906_i, EC 3.4.21.88
   cleaved repressor LexA ⇌ repressor LexA  (intracellular)
   Genes: MetaCyc_GHQ5_4016_MONOMER

771. D-glycero-beta-D-manno-heptose-7-phosphate aldose-ketose-isomerase, EC 5.3.1.28
   sedoheptulose 7-phosphate(2-) ⇌ D-glycero-D-manno-heptose 7-phosphate  (intracellular)
   Genes: MetaCyc_GHQ5_2267_MONOMER
   KEGG R09768

772. MNXR58824_i, EC 2.7.1.167
   H(+) + D-glycero-beta-D-manno-heptose 1,7-bisphosphate + ADP ⇌ D-glycero-D-manno-heptose 7-phosphate + ATP  (intracellular)
   Genes: MetaCyc_GHQ5_2266_MONOMER

773. MNXR24217_i, EC 3.2.1.-
   a peptidoglycan polymer ⇌ a peptidoglycan polymer with GlcNAc end + a peptidoglycan polymer with 1,6-anhydromuropeptide end  (intracellular)
   Genes: MetaCyc_GHQ5_54_MONOMER or MetaCyc_GHQ5_1907_MONOMER or MetaCyc_GHQ5_3164_MONOMER

774. MNXR61838_i, EC 5.99.1.3
   ATP + double-stranded DNA ⇌ a negatively supercoiled DNA + ADP + phosphate  (intracellular)
   Genes: MetaCyc_GHQ5_330_MONOMER or MetaCyc_GHQ5_4103_MONOMER or MetaCyc_GHQ5_4242_MONOMER or MetaCyc_GHQ5_4564_MONOMER

775. MNXR20040_i, EC 5.99.1.2
   a negatively supercoiled DNA ⇌ a relaxed DNA  (intracellular)
   Genes: MetaCyc_GHQ5_2014_MONOMER or MetaCyc_GHQ5_4192_MONOMER

776. MNXR10991_i, EC 3.5.2.2
   H(+) + N-carbamoylglycine ⇌ hydantoin + H2O  (intracellular)
   Genes: MetaCyc_GHQ5_745_MONOMER or MetaCyc_GHQ5_3136_MONOMER

777. MNXR62109_i, EC 3.7.1.-
   H(+) + 5-dehydro-2-deoxy-D-gluconate ⇌ H(+) + 3D-3,5/4-trihydroxycyclohexane-1,2-dione + H2O  (intracellular)

778. MNXR56795_i, EC 4.2.1.44
   H(+) + 3D-3,5/4-trihydroxycyclohexane-1,2-dione + H2O ⇌ 2D-2,3,5/4,6-pentahydroxycyclohexanone  (intracellular)
   Genes: MetaCyc_GHQ5_508_MONOMER

779. MNXR63447_i, EC 2.1.1.250
   H(+) + trimethylamine + a [Co(I) trimethylamine-specific corrinoid protein] ⇌ a [methyl-Co(III) trimethylamine-specific corrinoid protein] + dimethylaminium  (intracellular)
   Genes: MetaCyc_GHQ5_129_MONOMER or MetaCyc_GHQ5_3113_MONOMER or MetaCyc_GHQ5_3215_MONOMER or MetaCyc_GHQ5_3410_MONOMER or MetaCyc_GHQ5_3431_MONOMER or MetaCyc_GHQ5_4621_MONOMER

780. MNXR62348_i, EC 3.4.16.4
   a peptidoglycan dimer (meso-diaminopimelate containing) + 2 H2O ⇌ a peptidoglycan with D,D cross-links (meso-diaminopimelate containing) + 2 D-alanine zwitterion + Undecaprenyl diphosphate  (intracellular)
   Genes: MetaCyc_GHQ5_522_MONOMER or MetaCyc_GHQ5_3843_MONOMER

781. MNXR62278_i, EC 3.4.16.4
   H(+) + a peptidoglycan with D,D cross-link (S. aureus) + 4 D-alanine zwitterion + Undecaprenyl diphosphate ⇌ 2 a peptidoglycan dimer (S. aureus) + 3 H2O  (intracellular)
   Genes: MetaCyc_GHQ5_522_MONOMER or MetaCyc_GHQ5_3843_MONOMER

782. MNXR62347_i, EC 2.4.1.129
   H(+) + a peptidoglycan dimer (S. aureus) + Undecaprenyl diphosphate ⇌ 2 undecaprenyldiphospho-N-acetyl-(N-acetylglucosaminyl)muramoyl-L-alanyl-D-isoglutaminyl-(glycyl)5-L-lysyl-D-alanyl-D-alanine  (intracellular)
   Genes: MetaCyc_GHQ5_3179_MONOMER or MetaCyc_GHQ5_3609_MONOMER or MetaCyc_GHQ5_4951_MONOMER

783. MNXR19851_i, EC 3.4.16.4
   D-alanine zwitterion + a N-acetylglucosamine--N-acetylmuramyl-(tetrapeptide) pyrophosphoryl-undecaprenol ⇌ a lipid II + H2O  (intracellular)
   Genes: MetaCyc_GHQ5_522_MONOMER or MetaCyc_GHQ5_3843_MONOMER

784. MNXR62358_i, EC 3.4.16.4
   H(+) + a peptidoglycan with D,D cross-link (E. faecium) + 4 D-alanine zwitterion + Undecaprenyl diphosphate ⇌ 2 a peptidoglycan dimer (E. faeciums) + 3 H2O  (intracellular)
   Genes: MetaCyc_GHQ5_522_MONOMER or MetaCyc_GHQ5_3843_MONOMER

785. MNXR62357_i, EC 2.4.1.129
   H(+) + a peptidoglycan dimer (E. faeciums) + Undecaprenyl diphosphate ⇌ 2 N-acetylmuramoyl-L-alanyl-D-isoglutaminyl-N-(β-D-asparaginyl)-L-lysyl-D-alanyl-D-alanine-diphosphoundecaprenyl-N-acetylglucosamine  (intracellular)
   Genes: MetaCyc_GHQ5_3179_MONOMER or MetaCyc_GHQ5_3609_MONOMER or MetaCyc_GHQ5_4951_MONOMER

786. MNXR21182_i
   4 H2O + 2 a peptidoglycan dimer (mycobacteria) ⇌ H(+) + a peptidoglycan with D,D cross-links (mycobacteria) + 4 D-alanine zwitterion + ω, mono-trans,octa-cis-decaprenyl diphosphate  (intracellular)
   Genes: MetaCyc_GHQ5_4951_MONOMER

787. MNXR21372_i, EC 2.4.1.-
   H(+) + ω, mono-trans,octa-cis-decaprenyl diphosphate + a peptidoglycan dimer (mycobacteria) ⇌ 2 N-acetylglucosamine--N-acetylmuramyl-(pentapeptide) pyrophosphoryl-decaprenol  (intracellular)
   Genes: MetaCyc_GHQ5_4951_MONOMER

788. MNXR21181_i
   4 H2O + 2 a peptidoglycan dimer (mycobacteria) ⇌ H(+) + a peptidoglycan with L,D cross-links (mycobacteria) + 4 D-alanine zwitterion + ω, mono-trans,octa-cis-decaprenyl diphosphate  (intracellular)

789. D-Ala-D-Ala dipeptidase, EC 3.4.13.22, 3.4.17.14
   H2O + D-alanyl-D-alanine ⇌ 2 D-alanine zwitterion  (intracellular)
   Genes: MetaCyc_GHQ5_3103_MONOMER
   KEGG R07651

790. MNXR61525_i, EC 2.4.1.129
   undecaprenyldiphosphonato-N-acetyl-(N-acetylglucosaminyl)muramoyl-L-alanyl-gamma-D-glutamyl-L-lysyl-D-alanyl-D-alanine + peptidoglycan ⇌ peptidoglycan + Undecaprenyl diphosphate  (intracellular)
   Genes: MetaCyc_GHQ5_3179_MONOMER or MetaCyc_GHQ5_3609_MONOMER or MetaCyc_GHQ5_4951_MONOMER

791. MNXR61699_i, EC 3.2.1.17
   H2O + peptidoglycan ⇌ N-acetyl-D-glucosamine + a peptidoglycan with cleaved N-acetyl-glucosamine  (intracellular)
   Genes: MetaCyc_GHQ5_4364_MONOMER

792. MNXR62355_i, EC 2.4.1.129
   H(+) + a peptidoglycan dimer (tetrapeptide) + Undecaprenyl diphosphate ⇌ 2 N-acetylmuramoyl-L-alanyl-D-isoglutaminyl-N-(β-D-asparaginyl)-L-lysyl-D-alanine-diphosphoundecaprenyl-N-acetylglucosamine  (intracellular)
   Genes: MetaCyc_GHQ5_3179_MONOMER or MetaCyc_GHQ5_3609_MONOMER or MetaCyc_GHQ5_4951_MONOMER

793. MNXR63920_i, EC 2.4.1.129
   H(+) + a peptidoglycan dimer (meso-diaminopimelate containing) + Undecaprenyl diphosphate ⇌ 2 N-acetylmuramoyl-L-alanyl-D-glutamyl-meso-2,6-diaminopimelyl-D-alanyl-D-alanine-diphosphoundecaprenyl-N-acetylglucosamine  (intracellular)
   Genes: MetaCyc_GHQ5_1381_MONOMER or MetaCyc_GHQ5_3179_MONOMER or MetaCyc_GHQ5_3609_MONOMER or MetaCyc_GHQ5_4951_MONOMER

794. MNXR20567_i, EC 2.7.1.59
   H(+) + N-acetyl-D-glucosamine 6-phosphate + ADP ⇌ N-acetyl-beta-D-glucosamine + ATP  (intracellular)
   Genes: MetaCyc_GHQ5_716_MONOMER

795. RXN-14006
   S-methyl-5-thio-D-ribulose 1-phosphate(2-) ⇌ 1-methylthio-xylulose 5-phosphate: C6H11O7PS  (intracellular)

796. MNXR20312_i
   a protein with oxidized disulfide bonds ⇌ a protein with reduced sulfide groups  (intracellular)
   Genes: MetaCyc_GHQ5_3603_MONOMER or MetaCyc_GHQ5_3927_MONOMER or MetaCyc_GHQ5_5062_MONOMER or MetaCyc_GHQ5_5597_MONOMER or MetaCyc_GHQ5_5723_MONOMER

797. MNXR19964_i, EC 3.5.1.98
   N(6)-acetyl-L-lysine zwitterion + a deacetylated histone ⇌ an acetylated histone  (intracellular)
   Genes: MetaCyc_GHQ5_5305_MONOMER or MetaCyc_GHQ5_6025_MONOMER

798. MNXR24256_i, EC 5.1.3.-, 5.1.3.n3
   beta-L-rhamnopyranose ⇌ alpha-L-rhamnopyranose  (intracellular)
   Genes: MetaCyc_GHQ5_6009_MONOMER

799. MNXR48354_i, EC 5.4.99.12
   a tRNA pseudouridine38-40 ⇌ a tRNA uridine38-40  (intracellular)
   Genes: MetaCyc_GHQ5_18_MONOMER or MetaCyc_GHQ5_1413_MONOMER or MetaCyc_GHQ5_3705_MONOMER or MetaCyc_GHQ5_609_MONOMER

800. MNXR62226_i, EC 4.1.2.25
   glycolaldehyde + 2-amino-6-(hydroxymethyl)-7,8-dihydropteridin-4-ol ⇌ 7,8-dihydromonapterin  (intracellular)
   Genes: MetaCyc_GHQ5_4147_MONOMER or MetaCyc_GHQ5_4322_MONOMER

801. MNXR24206_i, EC 2.7.7.-
   an insertion sequence element IS30 ⇌ an insertion sequence IS30 with integrated transposon  (intracellular)
   Genes: MetaCyc_GHQ5_2601_MONOMER

802. MNXR19297_i, EC 1.5.99.9
   H(+) + an oxidized factor F420 + 5,10-methylenetetrahydromethanopterin(3-) ⇌ a reduced cofactor F420 + 5,10-(methanylylidene)tetrahydromethanopterin(2-)  (intracellular)
   Genes: MetaCyc_GHQ5_4311_MONOMER

803. MNXR62102_i, EC 2.5.1.17
   ATP + cob(I)yrinate a,c-diamide ⇌ adenosylcob(III)yrinate a,c-diamide + triphosphate(4-)  (intracellular)
   Genes: MetaCyc_GHQ5_1590_MONOMER or MetaCyc_GHQ5_3354_MONOMER

804. MNXR62032_i, EC 5.1.99.1
   (S)-methylmalonyl-CoA ⇌ (R)-methylmalonyl-CoA  (intracellular)
   Genes: MetaCyc_GHQ5_3338_MONOMER

805. beta-Lactamhydrolase, EC 3.5.2.6
   beta-lactam + H2O ⇌ a substituted β-amino acid  (intracellular)
   Genes: MetaCyc_GHQ5_6306_MONOMER or MetaCyc_GHQ5_6346_MONOMER or MetaCyc_GHQ5_6347_MONOMER or MetaCyc_GHQ5_6349_MONOMER or MetaCyc_GHQ5_2876_MONOMER or MetaCyc_GHQ5_3166_MONOMER or MetaCyc_GHQ5_5774_MONOMER or MetaCyc_GHQ5_4048_MONOMER or MetaCyc_GHQ5_4254_MONOMER
   KEGG R03743

806. D-5-monosubstituted-hydantoin racemase, EC 5.1.99.5
   a D-5-monosubstituted hydantoin ⇌ an L-5-monosubstituted hydantoin  (intracellular)
   Genes: MetaCyc_GHQ5_4225_MONOMER
   KEGG R09704

807. MNXR63743_i
   L-5-benzyl-hydantoin ⇌ D-5-benzyl-hydantoin  (intracellular)
   Genes: MetaCyc_GHQ5_4225_MONOMER

808. MNXR22021_i, EC 3.1.1.1
   H2O + salicyl-6-hydroxy-2-cyclohexene-on-oyl ⇌ H(+) + salicyl alcohol + 6-hydroxy-2-cyclohexen-one-carboxylate  (intracellular)
   Genes: MetaCyc_GHQ5_1455_MONOMER or MetaCyc_GHQ5_5411_MONOMER or MetaCyc_GHQ5_5449_MONOMER

809. MNXR22022_i, EC 3.1.1.1
   H2O + benzyl-6-hydroxy-2-cyclohexene-on-oyl ⇌ H(+) + benzyl alcohol + 6-hydroxy-2-cyclohexen-one-carboxylate  (intracellular)
   Genes: MetaCyc_GHQ5_1455_MONOMER or MetaCyc_GHQ5_5411_MONOMER or MetaCyc_GHQ5_5449_MONOMER

810. MNXR24324_i, EC 3.1.13.1
   AMP + RNase II substrate with no poly-A tail ⇌ RNase II poly-A substrate mRNA  (intracellular)
   Genes: MetaCyc_GHQ5_4193_MONOMER

811. MNXR49336_i, EC 5.2.1.8
   peptidylproline (ω = 180) ⇌ peptidylproline (ω = 0)  (intracellular)
   Genes: MetaCyc_GHQ5_1606_MONOMER or MetaCyc_GHQ5_4007_MONOMER or MetaCyc_GHQ5_4099_MONOMER or MetaCyc_GHQ5_4100_MONOMER

812. MNXR61953_i, EC 3.1.1.25
   H(+) + D-galactonate ⇌ D-glucono-1,4-lactone + H2O  (intracellular)

813. MNXR63873_i, EC 2.7.7.-
   single-stranded DNA ⇌ a short RNA Segment  (intracellular)
   Genes: MetaCyc_GHQ5_2343_MONOMER

814. Aliphatic amide hydro-lyase, EC 4.2.1.84
   H2O + a nitrile ⇌ fatty amide  (intracellular)
   Genes: MetaCyc_GHQ5_3282_MONOMER or MetaCyc_GHQ5_3283_MONOMER
   KEGG R02826

815. MNXR56429_i, EC 3.1.3.3
   H(+) + serine zwitterion + phosphate ⇌ H(+) + O-phosphonatooxyserine(2-) + H2O  (intracellular)
   Genes: MetaCyc_GHQ5_3265_MONOMER

816. MNXR9339_i, EC 3.1.3.73
   H2O + adenosylcobalamin 5'-phosphate ⇌ adenosylcobalamin + phosphate  (intracellular)

817. MNXR23441_i
   6 H(+) + 5-hydroxy-6-methylpyridine-3,4-dicarboxylate ⇌ 5-formyl-3-hydroxy-2-methylpyidine-4-carboxylate + H2O  (intracellular)

818. MNXR23442_i
   H(+) + 4-pyridoxate ⇌ 5-formyl-3-hydroxy-2-methylpyidine-4-carboxylate  (intracellular)

819. MNXR20475_i, EC 2.7.1.95
   H(+) + a kanamycin-3-phosphate + ADP ⇌ kanamycins + ATP  (intracellular)
   Genes: MetaCyc_GHQ5_687_MONOMER or MetaCyc_GHQ5_1850_MONOMER or MetaCyc_GHQ5_4878_MONOMER or MetaCyc_GHQ5_5301_MONOMER

820. MNXR24434_i, EC 3.1.3.12
   trehalose-trans-methoxy-mono-mycolate + phosphate ⇌ 6-O-trans-methoxy-mycolyl-trehalose-6-phosphate + H2O  (intracellular)
   Genes: MetaCyc_GHQ5_3127_MONOMER

821. MNXR24433_i, EC 3.1.3.12
   trehalose-cis-methoxy-mono-mycolate + phosphate ⇌ 6-O-cis-methoxy-mycolyl-trehalose-6-phosphate + H2O  (intracellular)
   Genes: MetaCyc_GHQ5_3127_MONOMER

822. MNXR9565_i, EC 1.14.11.34
   H(+) + H2O + guanidine + (S)-1-pyrroline-5-carboxylate ⇌ H(+) + N(omega)-hydroxyarginine  (intracellular)

823. MNXR24436_i, EC 3.1.3.12
   trehalose-trans-keto-mono-mycolate + phosphate ⇌ 6-O-trans-keto-mycolyl-trehalose-6-phosphate + H2O  (intracellular)
   Genes: MetaCyc_GHQ5_3127_MONOMER

824. MNXR63918_i, EC 3.1.2.-
   H2O + 3-trans,5-cis-tetradecadienoyl-CoA ⇌ H(+) + CoA + 3-trans,5-cis-tetradecadienoate  (intracellular)
   Genes: MetaCyc_GHQ5_1036_MONOMER or MetaCyc_GHQ5_5231_MONOMER

825. MNXR24432_i, EC 3.1.3.12
   alpha,alpha'-trehalose 6-mycolate + phosphate ⇌ 6-O-mycolyl-trehalose-6-phosphate + H2O  (intracellular)
   Genes: MetaCyc_GHQ5_3127_MONOMER

826. MNXR24435_i, EC 3.1.3.12
   trehalose-cis-keto-mono-mycolate + phosphate ⇌ 6-O-cis-keto-mycolyl-trehalose-6-phosphate + H2O  (intracellular)
   Genes: MetaCyc_GHQ5_3127_MONOMER

827. MNXR24190_i, EC 6.5.1.-
   a 3' half-tRNA molecule with a hydroxyl on its 5' end ⇌ a ligated tRNA  (intracellular)
   Genes: MetaCyc_GHQ5_967_MONOMER or MetaCyc_GHQ5_5169_MONOMER

828. MNXR24216_i, EC 3.2.2.20
   3-methyladenine + a DNA containing a purinic site ⇌ a DNA with alkylated adenine + H2O  (intracellular)
   Genes: MetaCyc_GHQ5_2561_MONOMER

829. MNXR2316_i, EC 6.3.3.2
   (6R)-5,10-methenyltetrahydrofolate + ADP + phosphate ⇌ (6S)-5-formyltetrahydrofolate(2-) + ATP  (intracellular)
   Genes: MetaCyc_GHQ5_1261_MONOMER or MetaCyc_GHQ5_3729_MONOMER

830. MNXR63919_i
   3-trans,5-cis-tetradecadienoyl-CoA ⇌ 2-trans,5-cis-tetradecadienoyl-CoA  (intracellular)

831. MNXR24269_i
   H2O + 2-trans,5-cis-tetradecadienoyl-CoA ⇌ 3-hydroxy-5-cis-tetradecenoyl-CoA  (intracellular)
   Genes: MetaCyc_GHQ5_110_MONOMER or MetaCyc_GHQ5_430_MONOMER or MetaCyc_GHQ5_1886_MONOMER or MetaCyc_GHQ5_4487_MONOMER or MetaCyc_GHQ5_4542_MONOMER or MetaCyc_GHQ5_4722_MONOMER or MetaCyc_GHQ5_5116_MONOMER or MetaCyc_GHQ5_6056_MONOMER or MetaCyc_GHQ5_6100_MONOMER

832. BIOMASS_REACTION
   glycine + L-tyrosine zwitterion + L-aspartate(1-) + L-lysinium(1+) + L-threonine zwitterion + L-isoleucine zwitterion + L-leucine zwitterion + L-valine zwitterion + L-argininium(1+) + L-asparagine zwitterion + glutamate(1-) + L-glutamine zwitterion + L-proline + L-histidine zwitterion + L-alanine zwitterion + L-serine + L-cysteine zwitterion + L-methionine zwitterion + L-phenylalanine + L-tryptophan zwitterion + AMP + GMP(3-) + CMP + UMP(2-) + dAMP + dGMP(2-) + dCMP(2-) + dTMP + glycogen + ATP → ADP + phosphate + biomass  (biomass)

833. MNXR19827_i, EC 3.4.11.-, 3.4.11.2, 3.4.21.-
   polypeptide ⇌ 2 polypeptide  (intracellular)
   Genes: MetaCyc_GHQ5_4925_MONOMER

834. MNXR6708_i, EC 5.3.3.10
   (3E)-5-oxopent-3-ene-1,2,5-tricarboxylate ⇌ (3E)-5-oxopent-3-ene-1,2,5-tricarboxylate  (intracellular)
   Genes: MetaCyc_GHQ5_682_MONOMER

835. MNXR63593_i, EC 1.11.1.7
   hydrogen peroxide + 2 Betanidin ⇌ betanidin quinone + 2 H2O + Betanidin  (intracellular)
   Genes: MetaCyc_GHQ5_1410_MONOMER

836. MNXR20651_i, EC 2.7.4.1
   ATP + long chain polyphosphate ⇌ long chain polyphosphate + ADP  (intracellular)
   Genes: MetaCyc_GHQ5_4707_MONOMER

837. Phosphoprotein phosphohydrolase, EC 3.1.3.16
   H2O + a phosphoprotein ⇌ protein polypeptide chain + phosphate  (intracellular)
   Genes: MetaCyc_GHQ5_4664_MONOMER
   KEGG R00164

838. ATP:protein phosphotransferase, EC 2.7.1.13, 2.7.11.1, 2.7.11.10, 2.7.11.11, 2.7.11.12, 2.7.11.13, 2.7.11.17, 2.7.11.21, 2.7.11.22, 2.7.11.24, 2.7.11.25, 2.7.11.30, 2.7.11.8, 2.7.11.9, 2.7.12.1, 2.7.12.2
   ATP + protein polypeptide chain ⇌ a phosphoprotein + ADP  (intracellular)
   Genes: MetaCyc_GHQ5_6185_MONOMER
   KEGG R00162